One subsystem of 40091.23 (emmamglass/PATHGENN), a genome-scale metabolic model of Helcococcus kunzii: 4 reactions and 4 genes.
The model file names no subsystems; reactions are grouped by the subsystem or pathway that their identifiers have in BiGG, VMH, KEGG or MetaCyc, so a group may be only a fragment of its pathway.
Identifiers like mxa:MXAN_0920 are KEGG genes, often of other species, which seem to stand in for this genome's matching genes.

reaction | equation | compartment | EC | gene rule | PMID
2-Aminomuconate Aminohydrolase | o-Aminomuconate + H2O -> 4-Oxalocrotonate + NH3 | cytosol | 3.5.99.5 | mxa:MXAN_0920 | -
5-Hydroxyindoleacetaldehyde:NAD+ oxidoreductase | 5-Hydroxyindoleacetaldehyde + H2O + NAD <-> 5-Hydroxyindoleacetate + NADH + 2 H+ | cytosol | 1.2.1.3 | dho:Dia5BBH33_02840 | -
Indole-3-acetaldehyde:NAD+ oxidoreductase | Indoleacetaldehyde + H2O + NAD <-> Indoleacetate + NADH + 2 H+ | cytosol | 1.2.1.3 | dho:Dia5BBH33_02840 | -
Indole Acetamide Hydrolase | Indole-3-acetamide + H2O -> NH3 + Indoleacetate | cytosol | 3.5.1.4 | vei:Veis_0353 or lagg:B0E33_10030 | -

Subsystem: Tryptophan metabolism